One subsystem of AGORA2 Escherichia coli KTE199, a genome-scale metabolic model of Escherichia coli KTE199, version 2.01: 6 reactions and 15 genes.

reaction | equation | compartment | EC | gene rule | PMID
Retinol Dehydrogenase (All-Trans) | Nicotinamide adenine dinucleotide + All-trans-Retinol <-> proton + Nicotinamide adenine dinucleotide - reduced + All-trans-Retinal | cytosol | 1.1.1.1, 1.1.1.105 | WP_001519241.1 or A159_RS02110 or A159_RS04545 or WP_001362455.1 or A159_RS18495 or WP_001288713.1 or A159_RS08425 or A159_RS23415 or WP_000645196.1 or WP_001058802.1 | -
Retinal Dehydrogenase | Water + Nicotinamide adenine dinucleotide + All-trans-Retinal -> 2 proton + Nicotinamide adenine dinucleotide - reduced + all-trans-retinoate | cytosol | 1.2.1.36 | A159_RS23885 or WP_001551070.1 | -
Retinol Isomerase (11-Cis) | All-trans-Retinol <-> 11-cis-retinol | cytosol | 5.2.1.7 | WP_001216325.1 | -
Long-Chain-Alcohol O-Fatty-Acyltransferase | Palmitoyl-CoA (n-C16:0CoA) + 11-cis-retinol <-> 11-Cis-Retinyl-Palmitate + Coenzyme A | cytosol | 2.3.1.75, 2.3.1.76, 2.3.1.135 | WP_000086716.1 or A159_RS15400 | -
Acyl-CoA:retinol O-acyltransferase | Acyl coenzyme A + All-trans-Retinol <-> Retinyl Ester + Coenzyme A + proton | cytosol | - | WP_000086716.1 or A159_RS15400 | -
retinal:NAD+ oxidoreductase | 9-cis-Retinal + Water + Nicotinamide adenine dinucleotide <-> 9-cis-retinoate + 2 proton + Nicotinamide adenine dinucleotide - reduced | cytosol | - | A159_RS23885 or WP_001551070.1 | -

Subsystem: Vitamin A metabolism